One subsystem of Generic genome-scale metabolic model of Homo sapiens (QuantitativeBiology/ai-hackathon-humangem), a genome-scale metabolic model of Homo sapiens: 25 reactions and 13 genes.

1. Pantothenate Kinase, Mitochondrial, EC 2.7.1.33
   ATP + pantothenate => ADP + D-4-phosphopantothenate + H+  (mitochondria)
   Genes: PANK2
   Evidence: PMID 11479594, 11923312, 12554685
   Rhea 16374, 16373; MetaNetX MNXR103050

2. ATP:pantothenate 4'-phosphotransferase, EC 2.7.1.33, 2.7.1.34
   ATP + pantetheine => ADP + H+ + phosphopantetheine  (mitochondria)
   Genes: PANK3 or PANK2 or PANK1
   Evidence: PMID 13163064, 15105273, 15659606
   Rhea 22472; KEGG R02971; MetaNetX MNXR95885

3. [Acyl-carrier-protein] 4'-pantetheine-phosphohydrolase, EC 3.1.4.14
   H+ + mitoApo-[ACP] + phosphopantetheine => H2O + mitoACP  (mitochondria)
   Evidence: PMID 5553404, 5671058
   Rhea 20537; KEGG R01623

4. ATP:pantetheine-4'-phosphate adenylyltransferase, EC 2.7.7.3
   ATP + H+ + phosphopantetheine => dephospho-CoA + PPi  (mitochondria)
   Genes: COASY
   Evidence: PMID 11923312, 11994049, 13163064, 15893380
   Rhea 19801; KEGG R03035; MetaNetX MNXR190696

5. ATP:dephospho-CoA 3'-phosphotransferase, EC 2.7.1.24
   ATP + dephospho-CoA => ADP + CoA + H+  (mitochondria)
   Genes: COASY
   Evidence: PMID 11923312, 11994049, 13163064, 15893380
   Rhea 18245; KEGG R00130; MetaNetX MNXR190944

6. ATP:pantothenate 4'-phosphotransferase, EC 2.7.1.33
   (R)-4-phosphopantothenoyl-cysteine + ADP + H+ <=> ATP + N-pantothenoylcysteine  (mitochondria)
   Genes: PANK2
   Evidence: PMID 10625688, 13630913, 15105273, 15659606, 16040613
   KEGG R04391; MetaNetX MNXR95866

7. N-[(R)-4'-Phosphopantothenoyl]-L-cysteine carboxy-lyase, EC 4.1.1.36
   (R)-4-phosphopantothenoyl-cysteine + H+ => CO2 + phosphopantetheine  (mitochondria)
   Evidence: PMID 11923312, 13630913, 15893380, 4459135, 6061681
   Rhea 16794, 16793; KEGG R03269; MetaNetX MNXR103098

8. acid phosphatase 2, lysosomal (CoA), EC 3.1.3.2
   CoA + H2O => dephospho-CoA + Pi  (lysosome)
   Genes: ACP2
   MetaNetX MNXR101016

9. Lysosomal Acid Phosphorylase (CoA)
   CoA + H2O => dephospho-CoA + Pi  (extracellular)
   MetaNetX MNXR101016

10. pyrophasphatase (dephospho-CoA, extracellular)
   dephospho-CoA + H2O => AMP + 2 H+ + phosphopantetheine  (extracellular)
   KEGG R03036; MetaNetX MNXR190946

11. Phosphatase, Extracellular
   H2O + phosphopantetheine => pantetheine + Pi  (extracellular)
   Rhea 68328; KEGG R10748; MetaNetX MNXR102343

12. ATP:dephospho-CoA 3'-phosphotransferase, EC 2.7.1.24
   ATP + dephospho-CoA => ADP + CoA + H+  (cytosol)
   Genes: COASY
   Evidence: PMID 11923312, 11994049, 13163064, 15893380
   Rhea 18245; KEGG R00130; MetaNetX MNXR190944

13. [Acyl-carrier-protein] 4'-pantetheine-phosphohydrolase, EC 3.1.4.14
   [ACP] + H2O => apo-[ACP] + H+ + phosphopantetheine  (cytosol)
   Evidence: PMID 220505, 5671058
   Rhea 20537; KEGG R01623; MetaNetX MNXR152861

14. CoA:apo-[acyl-carrier-protein] pantetheinephosphotransferase, EC 2.7.8.-
   apo-[ACP] + CoA => [ACP] + H+ + PAP  (cytosol)
   Genes: AASDHPPT
   Evidence: PMID 12815048, 4561013
   Rhea 12068; KEGG R01625; MetaNetX MNXR152859

15. N-[(R)-4'-Phosphopantothenoyl]-L-cysteine carboxy-lyase, EC 4.1.1.36
   (R)-4-phosphopantothenoyl-cysteine + H+ <=> CO2 + phosphopantetheine  (cytosol)
   Genes: PPCDC
   Evidence: PMID 11923312, 13630913, 15893380, 4459135, 6061681
   Rhea 16794, 16793; KEGG R03269; MetaNetX MNXR103098

16. ATP:pantetheine-4'-phosphate adenylyltransferase, EC 2.7.7.3
   ATP + H+ + phosphopantetheine => dephospho-CoA + PPi  (cytosol)
   Genes: COASY
   Evidence: PMID 11923312, 11994049, 13163064, 15893380
   Rhea 19801; KEGG R03035; MetaNetX MNXR190696

17. Dephospho-CoA nucleotidohydrolase, EC 3.6.1.9
   dephospho-CoA + H2O => AMP + 2 H+ + phosphopantetheine  (cytosol)
   Genes: ENPP3 or ENPP1
   Evidence: PMID 11579996, 11946484
   KEGG R03036; MetaNetX MNXR190946

18. pantetheine-4'-phosphate phosphohydrolase, EC 3.1.3.110
   H2O + phosphopantetheine => pantetheine + Pi  (cytosol)
   Genes: PANK4
   Rhea 68328; KEGG R10748; MetaNetX MNXR102343

19. ATP:pantothenate 4'-phosphotransferase, EC 2.7.1.33, 2.7.1.34
   ATP + pantetheine => ADP + H+ + phosphopantetheine  (cytosol)
   Genes: PANK3 or PANK2 or PANK1
   Evidence: PMID 13163064, 15105273, 15659606
   Rhea 22472; KEGG R02971; MetaNetX MNXR95885

20. (R)-pantetheine amidohydrolase, EC 3.5.1.92
   H2O + pantetheine <=> cysteamine + pantothenate  (cytosol)
   Genes: VNN1 or VNN2
   Evidence: PMID 13163064
   Rhea 13445; KEGG R02973; MetaNetX MNXR103049

21. ATP:pantothenate 4'-phosphotransferase, EC 2.7.1.33
   ATP + pantothenate => ADP + D-4-phosphopantothenate + H+  (cytosol)
   Genes: PANK3 or PANK2 or PANK1
   Evidence: PMID 10625688, 11923312, 13630913, 15105273, 15659606, 15893380, 16040613, 17242360, 2995137, 2999132, 4337331, 7084227
   Rhea 16373; KEGG R03018; MetaNetX MNXR103050

22. (R)-4'-phosphopantothenate:L-cysteine ligase, EC 6.3.2.5
   CTP + cysteine + D-4-phosphopantothenate => (R)-4-phosphopantothenoyl-cysteine + CMP + H+ + PPi  (cytosol)
   Genes: PPCS
   Evidence: PMID 11923312, 12906824, 15893380
   Rhea 19397; KEGG R04231; MetaNetX MNXR188696

23. ATP:pantothenate 4'-phosphotransferase, EC 2.7.1.33
   (R)-4-phosphopantothenoyl-cysteine + ADP + H+ <=> ATP + N-pantothenoylcysteine  (cytosol)
   Genes: PANK3 or PANK2 or PANK1
   Evidence: PMID 10625688, 13630913, 15105273, 15659606, 16040613
   KEGG R04391; MetaNetX MNXR95866

24. N-((R)-Pantothenoyl)-L-cysteine carboxy-lyase, EC 4.1.1.30
   H+ + N-pantothenoylcysteine => CO2 + pantetheine  (cytosol)
   Evidence: PMID 13163064
   Rhea 15077; KEGG R02972; MetaNetX MNXR103047

25. Phosphopantothenate-Cysteine Ligase, EC 3.1.3.4
   ATP + cysteine + D-4-phosphopantothenate => (R)-4-phosphopantothenoyl-cysteine + AMP + H+ + PPi  (cytosol)
   Genes: PPCS
   Rhea 25156; KEGG R04230; MetaNetX MNXR103120

Genes: PANK2, COASY, AASDHPPT, PANK3, PANK1, VNN1, VNN2, PPCS, PPCDC, ENPP3, ENPP1, ACP2, PANK4

Subsystem: Pantothenate and CoA metabolism